Path2Models BMID000000141826: Peptidoglycan biosynthesis
Organism: Desulfotomaculum carboxydivorans (strain DSM 14880 / VKM B-2319 / CO-1-SRB)
15 reactions and 23 genes.
The model assigns no subsystems; reactions are grouped by the KEGG pathway of their KEGG reaction, so a group may be only a fragment of its pathway. Arrows are two-way because the pipeline did not curate directions.

1. UDP-N-acetylmuramoyl-L-alanyl-D-glutamyl-meso-2,6-diaminoheptanedioate:D-alanyl-D-alanine ligase(ADP-forming) (MNXR5251_i), EC 6.3.2.10, 6.3.2.15
   H(+) + UDP-N-acetylmuramoyl-L-alanyl-D-glutamyl-6-carboxy-L-lysyl-D-alanyl-D-alanine + ADP + phosphate <-> UDP-N-acetylmuramoyl-L-alanyl-D-gamma-glutamyl-meso-2,6-diaminoheptanedioate(4-) + ATP + D-alanyl-D-alanine  (intracellular)
   Genes: Desca_2346 or MetaCyc_GHXC_2422_MONOMER

2. D-alanine:D-alanine ligase (ADP-forming) (MNXR614_i), EC 6.3.2.4
   H(+) + D-alanyl-D-alanine + ADP + phosphate <-> 2 D-alanine zwitterion + ATP  (intracellular)
   Genes: Desca_1357 or MetaCyc_GHXC_1415_MONOMER

3. UDP-N-acetylmuramoyl-L-alanyl-D-glutamyl-L-lysine:alanyl-D-alanine ligase (ADP-forming) (MNXR56012_i), EC 6.3.2.10
   H(+) + ADP + UDP-N-acetyl-alpha-D-muramoyl-L-alanyl-gamma-D-glutamyl-L-lysyl-D-alanyl-D-alanine + phosphate <-> ATP + D-alanyl-D-alanine + UDP-N-acetylmuramoyl-L-alanyl-D-gamma-glutamyl-L-lysine(3-)  (intracellular)
   Genes: Desca_2346

4. UDP-N-acetylmuramoyl-L-alanyl-D-glutamate:L-lysine gamma-ligase (ADP-forming) (MNXR55972_i), EC 6.3.2.7
   H(+) + ADP + UDP-N-acetylmuramoyl-L-alanyl-D-gamma-glutamyl-L-lysine(3-) + phosphate <-> ATP + L-lysinium(1+) + UDP-N-acetylmuramoyl-L-alanyl-D-glutamate(4-)  (intracellular)
   Genes: MetaCyc_GHXC_2423_MONOMER

5. UDP-N-acetylmuramoyl-L-alanyl-D-glutamate:(L)-meso-2,6-diaminoheptanedioate gamma-ligase (ADP-forming) (MNXR5186_i), EC 6.3.2.13
   H(+) + UDP-N-acetylmuramoyl-L-alanyl-D-gamma-glutamyl-meso-2,6-diaminoheptanedioate(4-) + ADP + phosphate <-> ATP + meso-2,6-diaminopimelic acid dizwitterion + UDP-N-acetylmuramoyl-L-alanyl-D-glutamate(4-)  (intracellular)
   Genes: Desca_2347 or MetaCyc_GHXC_2423_MONOMER

6. UDP-N-acetylmuramoyl-L-alanine:D-glutamate ligase(ADP-forming) (MNXR5205_i), EC 6.3.2.9
   H(+) + ADP + phosphate + UDP-N-acetylmuramoyl-L-alanyl-D-glutamate(4-) <-> UDP-N-acetylmuramoyl-L-alaninate(3-) + ATP + D-glutamate  (intracellular)
   Genes: Desca_2344 or MetaCyc_GHXC_2420_MONOMER

7. UDP-N-acetylmuramate:L-alanine ligase (ADP-forming) (MNXR55986_i), EC 6.3.2.8
   H(+) + UDP-N-acetylmuramoyl-L-alaninate(3-) + ADP + phosphate <-> ATP + L-alanine zwitterion + UDP-N-acetyl-alpha-D-muramate  (intracellular)
   Genes: Desca_2341 or MetaCyc_GHXC_2417_MONOMER

8. UDP-N-acetylmuramate:NADP+ oxidoreductase (MNXR56251_i), EC 1.1.1.158
   H(+) + NADH(2-) + UDP-N-acetyl-3-O-(1-carboxylatovinyl)-alpha-D-glucosamine <-> UDP-N-acetyl-alpha-D-muramate + NAD(+)  (intracellular)
   Genes: Desca_2340

9. UDP-N-acetylmuramate:NADP+ oxidoreductase (MNXR55988_i), EC 1.1.1.158
   H(+) + UDP-N-acetyl-3-O-(1-carboxylatovinyl)-alpha-D-glucosamine + NADPH <-> NADP(+) + UDP-N-acetyl-alpha-D-muramate  (intracellular)
   Genes: Desca_2340 or MetaCyc_GHXC_2416_MONOMER

10. undecaprenyl-diphosphate phosphohydrolase (MNXR56541_i), EC 3.6.1.27
   H2O + Undecaprenyl diphosphate <-> H(+) + ditrans,octacis-undecaprenyl phosphate + phosphate  (intracellular)
   Genes: Desca_0408

11. UDPMurAc(oyl-L-Ala-D-gamma-Glu-L-Lys-D-Ala-D-Ala):undecaprenyl-phosphate phospho-N-acetylmuramoyl-pentapeptide-transferase (MNXR59903_i), EC 2.7.8.13
   undecaprenyldiphosphonato-N-acetylmuramoyl-L-alanyl-D-gamma-glutamyl-L-lysyl-D-alanyl-D-alanine + UMP(2-) <-> UDP-N-acetyl-alpha-D-muramoyl-L-alanyl-gamma-D-glutamyl-L-lysyl-D-alanyl-D-alanine + ditrans,octacis-undecaprenyl phosphate  (intracellular)
   Genes: Desca_2345

12. UDP-N-acetylmuramoyl-L-alanyl-gamma-D-glutamyl-meso-2,6-diaminopimeloyl-D-alanyl-D-alanine:undecaprenyl-phosphate phospho-N-acetylmuramoyl-pentapeptide-transferase (MNXR36199_i), EC 2.7.8.13
   UDP-N-acetylmuramoyl-L-alanyl-D-glutamyl-6-carboxy-L-lysyl-D-alanyl-D-alanine + ditrans,octacis-undecaprenyl phosphate <-> N-acetylmuramoyl-L-alanyl-D-glutamyl-meso-2,6-diaminopimelyl-D-alanyl-D-alanine-diphosphoundecaprenol + UMP(2-)  (intracellular)
   Genes: Desca_2345 or MetaCyc_GHXC_2421_MONOMER

13. UDP-N-acetyl-D-glucosamine:undecaprenyl-diphospho-N-acetylmuramoyl-L-alanyl-gamma-D-glutamyl-meso-2,6-diaminopimeloyl-D-alanyl-D-alanine 4-beta-N-acetylglucosaminlytransferase (MNXR55985_i), EC 2.4.1.227
   H(+) + N-acetylmuramoyl-L-alanyl-D-glutamyl-meso-2,6-diaminopimelyl-D-alanyl-D-alanine-diphosphoundecaprenyl-N-acetylglucosamine + UDP <-> N-acetylmuramoyl-L-alanyl-D-glutamyl-meso-2,6-diaminopimelyl-D-alanyl-D-alanine-diphosphoundecaprenol + UDP-N-acetyl-alpha-D-glucosamine(2-)  (intracellular)
   Genes: Desca_2342 or MetaCyc_GHXC_2418_MONOMER

14. Phosphoenolpyruvate:UDP-N-acetyl-D-glucosamine 1-carboxyvinyl-transferase (MNXR55980_i), EC 2.5.1.7
   UDP-N-acetyl-alpha-D-glucosamine(2-) + phosphoenolpyruvate <-> UDP-N-acetyl-3-O-(1-carboxylatovinyl)-alpha-D-glucosamine + phosphate  (intracellular)
   Genes: Desca_2339 or Desca_2627 or Desca_2713 or MetaCyc_GHXC_2415_MONOMER or MetaCyc_GHXC_2715_MONOMER or MetaCyc_GHXC_2801_MONOMER

15. UDP-N-acetyl-D-glucosamine:N-acetyl-alpha-D-muramyl(oyl-L-Ala-gamma-D-Glu-L-Lys-D-Ala-D-Ala)-diphosphoundecaprenol 4-beta-N-acetylglucosaminlytransferase (MNXR55984_i), EC 2.4.1.227
   H(+) + undecaprenyldiphosphonato-N-acetyl-(N-acetylglucosaminyl)muramoyl-L-alanyl-gamma-D-glutamyl-L-lysyl-D-alanyl-D-alanine + UDP <-> undecaprenyldiphosphonato-N-acetylmuramoyl-L-alanyl-D-gamma-glutamyl-L-lysyl-D-alanyl-D-alanine + UDP-N-acetyl-alpha-D-glucosamine(2-)  (intracellular)
   Genes: Desca_2342

Genes: Desca_2346, MetaCyc_GHXC_2422_MONOMER, Desca_2347, MetaCyc_GHXC_2423_MONOMER, Desca_2341, MetaCyc_GHXC_2417_MONOMER, Desca_2344, MetaCyc_GHXC_2420_MONOMER, Desca_1357, MetaCyc_GHXC_1415_MONOMER, Desca_2339, Desca_2627, Desca_2713, MetaCyc_GHXC_2415_MONOMER, MetaCyc_GHXC_2715_MONOMER, MetaCyc_GHXC_2801_MONOMER, Desca_2340, MetaCyc_GHXC_2416_MONOMER, Desca_0408, Desca_2342, Desca_2345, MetaCyc_GHXC_2421_MONOMER, MetaCyc_GHXC_2418_MONOMER